One subsystem of AGORA2 Enterococcus faecalis ATCC 35038, a genome-scale metabolic model of Enterococcus faecalis ATCC 35038, version 2.01: 22 reactions and 18 genes.

1. Carbamoyl-Phosphate Synthase (Glutamine-Hydrolysing), EC 6.3.5.5
   2 ATP + L-glutamine + H2O + Bicarbonate → 2 ADP + Carbamoyl phosphate + L-glutamate + 2 H+ + phosphate  (cytosol)
   Genes: 1169290.3.1521_1.peg or 1169290.3.1522_4.peg
   Rhea 18636; KEGG R00575; MetaNetX MNXR96485

2. aspartate carbamoyltransferase, EC 2.1.3.2
   L-aspartate + Carbamoyl phosphate → N-Carbamoyl-L-aspartate + H+ + phosphate  (cytosol)
   Genes: 1169290.3.1524_5.peg
   Rhea 20016; KEGG R01397; MetaNetX MNXR96080

3. Dihydroorotase, EC 3.5.2.3
   (S)-dihydroorotate + H2O ⇌ N-Carbamoyl-L-aspartate + H+  (cytosol)
   Genes: 1169290.3.1523_6.peg
   Rhea 24299; KEGG R01993; MetaNetX MNXR97428

4. CTP Synthase (Glutamine), EC 6.3.4.2
   ATP + L-glutamine + H2O + UTP → ADP + CTP + L-glutamate + 2 H+ + phosphate  (cytosol)
   Genes: 1169290.3.992_19.peg
   Rhea 26429; KEGG R00573; MetaNetX MNXR96945

5. Fumarate dependent DHORD, EC 1.3.98.1
   (S)-dihydroorotate + Fumarate → Orotate + Succinate  (cytosol)
   Genes: 1169290.3.2218_8.peg or 1169290.3.346_9.peg

6. Orotidine-5-phosphate pyrophosphate phosphoribosyltransferase, EC 2.4.2.10
   Orotate + 5-Phospho-alpha-D-ribose 1-diphosphate → Orotidine 5-phosphate + Diphosphate  (cytosol)
   Genes: 1169290.3.1517_13.peg
   MetaNetX MNXR69599

7. Orotidine-5-Phosphate Decarboxylase, EC 4.1.1.23
   H+ + Orotidine 5-phosphate → CO2 + UMP  (cytosol)
   Genes: 1169290.3.1518_14.peg
   Rhea 11599; KEGG R00965; MetaNetX MNXR102190

8. Uridine Kinase (ATP:Uridine), EC 2.7.1.213, 2.7.1.48
   ATP + Uridine → ADP + H+ + UMP  (cytosol)
   Genes: WMK_RS06975 or WP_002355702.1
   KEGG R00964; MetaNetX MNXR105162

9. cytidine kinase (dCTP:Cytidine), EC 2.7.1.48
   Cytidine + dCTP → CMP + dCDP + H+  (cytosol)
   Genes: WMK_RS06975
   MetaNetX MNXR73903

10. cytidine kinase (dUTP:Cytidine), EC 2.7.1.48
   Cytidine + dUTP → CMP + dUDP + H+  (cytosol)
   Genes: WMK_RS06975
   MetaNetX MNXR73904

11. cytidine kinase (dATP:Cytidine), EC 2.7.1.48
   Cytidine + dATP → CMP + dADP + H+  (cytosol)
   Genes: WMK_RS06975
   MetaNetX MNXR59265

12. cytidine kinase (dGTP:Cytidine), EC 2.7.1.48
   Cytidine + dGTP → CMP + dGDP + H+  (cytosol)
   Genes: WMK_RS06975
   MetaNetX MNXR73843

13. cytidine kinase (dTTP:Cytidine), EC 2.7.1.48
   Cytidine + dTTP → CMP + dTDP + H+  (cytosol)
   Genes: WMK_RS06975
   MetaNetX MNXR73844

14. uridine kinase (GTP:Uridine), EC 2.7.1.48
   GTP + Uridine → GDP + H+ + UMP  (cytosol)
   Genes: WMK_RS06975 or WP_002355702.1
   KEGG R00968; MetaNetX MNXR105163

15. uridine kinase (ITP:Uridine), EC 2.7.1.48
   ITP(3-) + Uridine → H+ + IDP(3-) + UMP  (cytosol)
   Genes: WMK_RS06975 or WP_002355702.1
   KEGG R00970; MetaNetX MNXR105164

16. uridine kinase (UTP:Uridine), EC 2.7.1.48
   Uridine + UTP → H+ + UDP + UMP  (cytosol)
   Genes: WMK_RS06975
   MetaNetX MNXR73712

17. uridine kinase (dCTP:Uridine), EC 2.7.1.48
   dCTP + Uridine → dCDP + H+ + UMP  (cytosol)
   Genes: WMK_RS06975
   MetaNetX MNXR73895

18. uridine kinase (dUTP:Uridine), EC 2.7.1.48
   dUTP + Uridine → dUDP + H+ + UMP  (cytosol)
   Genes: WMK_RS06975
   MetaNetX MNXR73896

19. uridine kinase (dATP:Uridine), EC 2.7.1.48
   dATP + Uridine → dADP + H+ + UMP  (cytosol)
   Genes: WMK_RS06975
   MetaNetX MNXR59266

20. uridine kinase (dGTP:Uridine), EC 2.7.1.48
   dGTP + Uridine → dGDP + H+ + UMP  (cytosol)
   Genes: WMK_RS06975
   MetaNetX MNXR73814

21. uridine kinase (dTTP:Uridine), EC 2.7.1.48
   dTTP + Uridine → dTDP + H+ + UMP  (cytosol)
   Genes: WMK_RS06975
   MetaNetX MNXR73845

22. yUMP synthetase, EC 4.2.1.70
   alpha-D-Ribose 5-phosphate + uracil ⇌ H2O + Pseudouridine 5-phosphate  (cytosol)
   Genes: ((WMK_RS04870 or WMK_RS16640) and WMK_RS09520) or unknown genes and (WMK_RS10450 or WP_002357624.1) and unknown gene and WMK_RS11310 and WMK_RS06235)
   MetaNetX MNXR70083

Genes: 1169290.3.1524_5.peg, 1169290.3.1521_1.peg, 1169290.3.1522_4.peg, 1169290.3.992_19.peg, 1169290.3.2218_8.peg, 1169290.3.346_9.peg, 1169290.3.1523_6.peg, 1169290.3.1518_14.peg, 1169290.3.1517_13.peg, WMK_RS06975, WP_002355702.1, WMK_RS04870, WMK_RS16640, WMK_RS09520, WMK_RS10450, WP_002357624.1, WMK_RS11310, WMK_RS06235

Subsystem: Pyrimidine synthesis